Glucosinolate biosynthesis in Parvularcula bermudensis (strain ATCC BAA-594 / HTCC2503 / KCTC 12087)
Subsystem of Path2Models BMID000000141572, a genome-scale metabolic model of Parvularcula bermudensis (strain ATCC BAA-594 / HTCC2503 / KCTC 12087). It holds 3 reactions and 4 genes.
The model assigns no subsystems; reactions are grouped by the KEGG pathway of their KEGG reaction, so a group may be only a fragment of its pathway. Arrows are two-way because the pipeline did not curate directions.

- 3-methyl-2-oxobutanoate + L-glutamate <=> L-valine zwitterion + 2-oxoglutarate in the intracellular. L-Valine:2-oxoglutarate aminotransferase (EC 2.6.1.42, 2.6.1.6), encoded by PB2503_09664 or PB2503_11444 or MetaCyc_GI0G_1836_MONOMER or MetaCyc_GI0G_2194_MONOMER.
- 2-oxoglutarate + L-isoleucine zwitterion <=> (S)-3-methyl-2-oxovalerate + L-glutamate in the intracellular. L-Isoleucine:2-oxoglutarate aminotransferase (EC 2.6.1.42, 2.6.1.67), encoded by PB2503_09664 or PB2503_11444 or MetaCyc_GI0G_1836_MONOMER or MetaCyc_GI0G_2194_MONOMER.
- 4-methyl-2-oxopentanoate + L-glutamate <=> L-leucine zwitterion + 2-oxoglutarate in the intracellular. L-Leucine:2-oxoglutarate aminotransferase (EC 2.6.1.42, 2.6.1.6, 2.6.1.67), encoded by PB2503_09664 or PB2503_11444 or MetaCyc_GI0G_1836_MONOMER or MetaCyc_GI0G_2194_MONOMER.

Genes: PB2503_09664, PB2503_11444, MetaCyc_GI0G_1836_MONOMER, MetaCyc_GI0G_2194_MONOMER